Starch and sucrose metabolism in Desulfuromonas soudanensis
Subsystem of KBase model GCF_001278055.1, a genome-scale metabolic model of Desulfuromonas soudanensis. It holds 8 reactions and 6 genes.
The model file names no subsystems; reactions are grouped by the subsystem or pathway that their identifiers have in BiGG, VMH, KEGG or MetaCyc, so a group may be only a fragment of its pathway.

- Maltose <=> TRHL in the cytosol. Maltose alpha-D-glucosylmutase (EC 5.4.99.16), encoded by DSOUD_RS02715.
- Phosphate + TRHL <=> D-Glucose + beta-D-Glucose 1-phosphate in the cytosol. alpha,alpha-Trehalose:orthophosphate beta-D-glucosyltransferase (EC 2.4.1.64), encoded by DSOUD_RS03885.
- Maltose + Maltotetraose <=> D-Glucose + Maltopentaose in the cytosol. Amylomaltase (maltotetraose) (EC 2.4.1.25, 2.4.1.8, 3.2.1.20), encoded by DSOUD_RS04960.
- Phosphate + Maltose <=> D-Glucose + beta-D-Glucose 1-phosphate in the cytosol. Maltose:phosphate 1-beta-D-glucosyltransferase (EC 2.4.1.8), encoded by DSOUD_RS03885.
- Maltose + Maltopentaose <=> D-Glucose + Maltohexaose in the cytosol. Amylomaltase (maltopentaose) (EC 2.4.1.25, 2.4.1.8, 3.2.1.20), encoded by DSOUD_RS04960.
- Maltose + Amylotriose <=> D-Glucose + Maltotetraose in the cytosol. Amylomaltase (maltotriose) (EC 2.4.1.25, 2.4.1.8, 3.2.1.20), encoded by DSOUD_RS04960.
- beta-D-Glucose 1-phosphate <=> beta-D-Glucose 6-phosphate in the cytosol. beta-D-Glucose 1-phosphate 1,6-phosphomutase (EC 5.4.2.6), encoded by DSOUD_RS08805.
- H2O + Trehalose 6-phosphate => Phosphate + TRHL in the cytosol. Trehalose-6-phosphate phosphohydrolase (EC 3.1.3.12), encoded by DSOUD_RS08435 and DSOUD_RS08440.